One subsystem of AGORA2 Cronobacter sakazakii 2151, a genome-scale metabolic model of Cronobacter sakazakii 2151, version 2.01: 18 reactions and 5 genes.

1. Hydrolysis of L-alanyl-L-aspartate, EC 3.4.11.23
   L-alanyl-L-aspartate + Water <=> L-alanine + L-aspartate  (cytosol)
   Genes: UOI_RS0106155 or UOI_RS0104850 or UOI_RS0109280 or UOI_RS0106415 or UOI_RS0116515
   MetaNetX MNXR63966

2. Hydrolysis of L-alanyl-L-glutamine, EC 3.4.11.23
   L-alanyl-L-glutamine + Water <=> L-alanine + L-glutamine  (cytosol)
   Genes: UOI_RS0106155 or UOI_RS0104850 or UOI_RS0109280 or UOI_RS0106415 or UOI_RS0116515
   MetaNetX MNXR63967

3. Hydrolysis of L-alanyl-L-glutamate, EC 3.4.11.23
   L-alanyl-L-glutamate + Water <=> L-alanine + L-glutamate  (cytosol)
   Genes: UOI_RS0106155 or UOI_RS0104850 or UOI_RS0109280 or UOI_RS0106415 or UOI_RS0116515
   MetaNetX MNXR46338

4. Hydrolysis of L-alanylglycine, EC 3.4.11.23
   L-alanylglycine + Water <=> L-alanine + Glycine  (cytosol)
   Genes: UOI_RS0106155 or UOI_RS0104850 or UOI_RS0109280 or UOI_RS0106415 or UOI_RS0116515
   MetaNetX MNXR63968

5. Hydrolysis of L-alanyl-L-histidine, EC 3.4.11.23
   L-alanyl-L-histidine + Water <=> L-alanine + L-histidine  (cytosol)
   Genes: UOI_RS0106155 or UOI_RS0104850 or UOI_RS0109280 or UOI_RS0106415 or UOI_RS0116515
   MetaNetX MNXR63969

6. Hydrolysis of L-alanyl-L-leucine, EC 3.4.11.23
   L-alanyl-L-leucine + Water <=> L-alanine + L-leucine  (cytosol)
   Genes: UOI_RS0106155 or UOI_RS0104850 or UOI_RS0109280 or UOI_RS0106415 or UOI_RS0116515
   MetaNetX MNXR14387

7. Hydrolysis of L-alanyl-L-threonine, EC 3.4.11.23
   L-alanyl-L-threonine + Water <=> L-alanine + L-threonine  (cytosol)
   Genes: UOI_RS0106155 or UOI_RS0104850 or UOI_RS0109280 or UOI_RS0106415 or UOI_RS0116515
   MetaNetX MNXR80879

8. Hydrolysis of L-methionyl-L-alanine, EC 3.4.11.23
   Water + L-methionyl-L-alanine <=> L-alanine + L-methionine  (cytosol)
   Genes: UOI_RS0106155 or UOI_RS0104850 or UOI_RS0109280 or UOI_RS0106415 or UOI_RS0116515
   MetaNetX MNXR80876

9. Hydrolysis of Glycyl-L-methionine, EC 3.4.11.23
   Glycyl-L-methionine + Water <=> Glycine + L-methionine  (cytosol)
   Genes: UOI_RS0106155 or UOI_RS0104850 or UOI_RS0109280 or UOI_RS0106415 or UOI_RS0116515
   MetaNetX MNXR63965

10. Hydrolysis of Glycyl-L-asparagine, EC 3.4.11.23
   Glycyl-L-asparagine + Water <=> L-asparagine + Glycine  (cytosol)
   Genes: UOI_RS0106155 or UOI_RS0104850 or UOI_RS0109280 or UOI_RS0106415 or UOI_RS0116515
   MetaNetX MNXR63971

11. Hydrolysis of Glycyl-L-aspartate, EC 3.4.11.23
   Glycyl-L-aspartate + Water <=> L-aspartate + Glycine  (cytosol)
   Genes: UOI_RS0106155 or UOI_RS0104850 or UOI_RS0109280 or UOI_RS0106415 or UOI_RS0116515
   MetaNetX MNXR63975

12. Hydrolysis of Glycyl-L-glutamine, EC 3.4.11.23
   Glycyl-L-glutamine + Water <=> L-glutamine + Glycine  (cytosol)
   Genes: UOI_RS0106155 or UOI_RS0104850 or UOI_RS0109280 or UOI_RS0106415 or UOI_RS0116515
   MetaNetX MNXR63972

13. Hydrolysis of Glycyl-L-glutamate, EC 3.4.11.23
   Glycyl-L-glutamate + Water <=> L-glutamate + Glycine  (cytosol)
   Genes: UOI_RS0106155 or UOI_RS0104850 or UOI_RS0109280 or UOI_RS0106415 or UOI_RS0116515
   MetaNetX MNXR63973

14. Hydrolysis of Glycylleucine, EC 3.4.11.2
   Glycylleucine + Water <=> Glycine + L-leucine  (cytosol)
   Genes: UOI_RS0106155 or UOI_RS0104850 or UOI_RS0109280 or UOI_RS0106415 or UOI_RS0116515
   MetaNetX MNXR100349

15. Hydrolysis of Glycylphenylalanine, EC 3.4.11.2
   Glycylphenylalanine + Water <=> Glycine + L-phenylalanine  (cytosol)
   Genes: UOI_RS0106155 or UOI_RS0104850 or UOI_RS0109280 or UOI_RS0106415 or UOI_RS0116515
   MetaNetX MNXR100357

16. Hydrolysis of Prolylglycine, EC 3.4.13.18
   Glycylproline + Water <=> Glycine + L-proline  (cytosol)
   Genes: UOI_RS0106155 or UOI_RS0104850 or UOI_RS0109280 or UOI_RS0106415 or UOI_RS0116515
   MetaNetX MNXR100360

17. Hydrolysis of Glycyl-L-tyrosine, EC 3.4.11.23
   Glycyl-L-tyrosine + Water <=> Glycine + L-tyrosine  (cytosol)
   Genes: UOI_RS0106155 or UOI_RS0104850 or UOI_RS0109280 or UOI_RS0106415 or UOI_RS0116515
   MetaNetX MNXR29607

18. Gly-Cys aminopeptidase
   Gly-Cys + Water => L-cysteine + Glycine  (cytosol)
   Genes: UOI_RS0106155 or UOI_RS0104850 or UOI_RS0109280 or UOI_RS0106415 or UOI_RS0116515
   MetaNetX MNXR29604

Genes: UOI_RS0106155, UOI_RS0104850, UOI_RS0109280, UOI_RS0106415, UOI_RS0116515

Subsystem: Peptide metabolism